A KEGG organism pathway
Organism: Magnetospirillum gryphiswaldense MSR-1 v2 (Prokaryotes > Bacteria > Alphaproteobacteria > Magnetospirillum)
Derived from the reference map by orthology, which does not show that the pathway is active here.
Only part of this genome's gene assignments is listed here.

Reaction sequence 1
Step 1: Phosphoenolpyruvate + CO2 => Oxaloacetate. Orthophosphate + Oxaloacetate <=> H2O + Phosphoenolpyruvate + CO2 (R00345, EC 4.1.1.31). Catalysed by phosphoenolpyruvate carboxylase: ppc (MGMSRv2__0148).
Step 2: Oxaloacetate => (S)-Malate. (S)-Malate + NAD+ <=> Oxaloacetate + NADH + H+ (R00342, EC 1.1.1.37). Catalysed by malate dehydrogenase: mdh (MGMSRv2__3606).

Reaction sequence 2
Step 1: (S)-Malate <=> Pyruvate + CO2. (S)-Malate + NADP+ <=> Pyruvate + CO2 + NADPH + H+ (R00216, EC 1.1.1.40). Catalysed by malate dehydrogenase (oxaloacetate-decarboxylating)(NADP+): tme (MGMSRv2__3211).
Step 2: Pyruvate => Phosphoenolpyruvate. ATP + Pyruvate + Orthophosphate <=> AMP + Phosphoenolpyruvate + Diphosphate (R00206, EC 2.7.9.1). Catalysed by pyruvate, orthophosphate dikinase: ppdK (MGMSRv2__4227).

Reaction sequence 3 (genes listed for only part of it)
Step 1: CO2 + D-Ribulose 1,5-bisphosphate => 3-Phospho-D-glycerate. D-Ribulose 1,5-bisphosphate + CO2 + H2O <=> 2 3-Phospho-D-glycerate (R00024, EC 4.1.1.39). Catalysed by ribulose-bisphosphate carboxylase large chain: cbbM (MGMSRv2__0815).
Step 2: 3-Phospho-D-glycerate => 3-Phospho-D-glyceroyl phosphate. ATP + 3-Phospho-D-glycerate <=> ADP + 3-Phospho-D-glyceroyl phosphate (R01512, EC 2.7.2.3). Catalysed by phosphoglycerate kinase: pgk (MGMSRv2__3529).
Step 3: 3-Phospho-D-glyceroyl phosphate => D-Glyceraldehyde 3-phosphate. D-Glyceraldehyde 3-phosphate + Orthophosphate + NAD+ <=> 3-Phospho-D-glyceroyl phosphate + NADH + H+ (R01061, EC 1.2.1.12). Catalysed by glyceraldehyde 3-phosphate dehydrogenase (phosphorylating): gapA (MGMSRv2__3528).
Step 4: D-Glyceraldehyde 3-phosphate <=> Glycerone phosphate (R01015, EC 5.3.1.1). Catalysed by triosephosphate isomerase (TIM): tpiA (MGMSRv2__0958).
Step 5: D-Glyceraldehyde 3-phosphate + Glycerone phosphate => D-Fructose 1,6-bisphosphate. D-Fructose 1,6-bisphosphate <=> Glycerone phosphate + D-Glyceraldehyde 3-phosphate (R01068, EC 4.1.2.13). Catalysed by fructose-bisphosphate aldolase, class II: cbbA (MGMSRv2__4145).
Step 6: D-Fructose 1,6-bisphosphate => D-Fructose 6-phosphate. D-Fructose 1,6-bisphosphate + H2O <=> D-Fructose 6-phosphate + Orthophosphate (R00762, EC 3.1.3.11). Catalysed by fructose-1,6-bisphosphatase II: MGMSRv2__4148; fructose-1,6-bisphosphatase I: fbp (MGMSRv2__1058); fructose-1,6-bisphosphatase II / sedoheptulose-1,7-bisphosphatase: glpX (MGMSRv2__4035).
Step 7: D-Fructose 6-phosphate + D-Glyceraldehyde 3-phosphate <=> D-Erythrose 4-phosphate + D-Xylulose 5-phosphate (R01067, EC 2.2.1.1). Catalysed by transketolase: MGMSRv2__4180, MGMSRv2__4181.
Step 8: D-Erythrose 4-phosphate + Glycerone phosphate => Sedoheptulose 1,7-bisphosphate. Sedoheptulose 1,7-bisphosphate <=> Glycerone phosphate + D-Erythrose 4-phosphate (R01829, EC 4.1.2.13). Catalysed by fructose-bisphosphate aldolase, class II: cbbA.
Step 9: From the product of step 7: D-Erythrose 4-phosphate + D-Fructose 6-phosphate => Sedoheptulose 7-phosphate + D-Glyceraldehyde 3-phosphate. Sedoheptulose 7-phosphate + D-Glyceraldehyde 3-phosphate <=> D-Erythrose 4-phosphate + D-Fructose 6-phosphate (R08575, EC 2.2.1.2). Catalysed by transaldolase: tal (MGMSRv2__2065).
Step 10: From the product of step 8: Sedoheptulose 1,7-bisphosphate => Sedoheptulose 7-phosphate. Sedoheptulose 1,7-bisphosphate + H2O <=> Sedoheptulose 7-phosphate + Orthophosphate (R01845, EC 3.1.3.11, 3.1.3.37). Catalysed by fructose-1,6-bisphosphatase II / sedoheptulose-1,7-bisphosphatase: glpX.
Step 11: Sedoheptulose 7-phosphate + D-Glyceraldehyde 3-phosphate <=> D-Ribose 5-phosphate + D-Xylulose 5-phosphate (R01641, EC 2.2.1.1). Catalysed by transketolase: MGMSRv2__4180, MGMSRv2__4181.
Step 12: D-Ribose 5-phosphate <=> D-Ribulose 5-phosphate (R01056, EC 5.3.1.6). Catalysed by ribose 5-phosphate isomerase B: ywlF (MGMSRv2__1174).
Step 13: From the product of step 11: D-Xylulose 5-phosphate => D-Ribulose 5-phosphate. D-Ribulose 5-phosphate <=> D-Xylulose 5-phosphate (R01529, EC 5.1.3.1). Catalysed by ribulose-phosphate 3-epimerase: cbbE (MGMSRv2__4144).
Step 14: D-Ribulose 5-phosphate => D-Ribulose 1,5-bisphosphate. Reaction R01523.

This pathway is Carbon fixation in photosynthetic organisms - Magnetospirillum gryphiswaldense MSR-1 v2.
KEGG pathway mgy00710
Class: Metabolism > Energy metabolism

Modules complete in this genome
- CAM (Crassulacean acid metabolism), dark (M00168)
- CAM (Crassulacean acid metabolism), light (M00169)
